One subsystem of Pseudomonas_mandelii (AuReMe/HoloInteract), a genome-scale metabolic model of Pseudomonas mandelii: 9 reactions and 15 genes.

1. acetate/propionate family kinase
   ATP + acetate <=> ADP + acetyl phosphate  (cytosol)
   Genes: K3369_RS16300

2. phosphate acetyltransferase
   phosphate + acetyl-CoA <=> acetyl phosphate + coenzyme A  (cytosol)
   Genes: (K3369_RS16295) or (K3369_RS05435)

3. 2-hydroxyacid dehydrogenase
   (R)-lactate + NAD+ <=> pyruvate + NADH + H+  (cytosol)
   Genes: K3369_RS23645

4. class II fumarate hydratase
   (S)-malate <=> fumarate + H2O  (cytosol)
   Genes: (K3369_RS05270) or (K3369_RS09270) or (K3369_RS24770)

5. succinate dehydrogenase iron-sulfur subunit
   a menaquinol + fumarate <=> a menaquinone + succinate  (cytosol)
   Genes: K3369_RS22880

6. isocitrate dehydrogenase (NADP+)
   D-threo-isocitrate + NADP+ <=> 2-oxoglutarate + CO2 + NADPH  (cytosol)
   Genes: (K3369_RS11430) or (K3369_RS11435)

7. phosphoenolpyruvate carboxylase
   phosphoenolpyruvate + hydrogencarbonate => oxaloacetate + phosphate  (cytosol)
   Genes: K3369_RS06385

8. 2-methylcitrate synthase
   acetyl-CoA + H2O + oxaloacetate => citrate + coenzyme A + H+  (cytosol)
   Genes: (K3369_RS22900) or (K3369_RS21880)

9. pyruvate kinase
   H+ + phosphoenolpyruvate + ADP => pyruvate + ATP  (cytosol)
   Genes: (K3369_RS22980) or (K3369_RS24750)

Genes: K3369_RS16300, K3369_RS22900, K3369_RS21880, K3369_RS23645, K3369_RS05270, K3369_RS09270, K3369_RS24770, K3369_RS11430, K3369_RS11435, K3369_RS06385, K3369_RS22980, K3369_RS24750, K3369_RS16295, K3369_RS05435, K3369_RS22880

Subsystem: mixed acid fermentation